# Sulfur cycle - Pelagerythrobacter marensis
KEGG pathway amx01320
Organism: Pelagerythrobacter marensis (Prokaryotes > Bacteria > Alphaproteobacteria > Pelagerythrobacter)
Projected from a reference pathway through KEGG orthologs, so not all of it need apply to this organism.
Class: Pathway map

[Assimilatory sulfate reduction, sulfate => H2S (module M00176, partly present)]
1. Sulfate => Adenylyl sulfate. ATP + Sulfate <=> Diphosphate + Adenylyl sulfate (R00529, EC 2.7.7.4). Catalysed by bifunctional enzyme CysN/CysC: AM2010_2120; sulfate adenylyltransferase subunit 2: AM2010_2119.
2. Adenylyl sulfate => 3'-Phosphoadenylyl sulfate. ATP + Adenylyl sulfate <=> ADP + 3'-Phosphoadenylyl sulfate (R00509, EC 2.7.1.25). Catalysed by bifunctional enzyme CysN/CysC: AM2010_2120.
3. 3'-Phosphoadenylyl sulfate => Sulfite. Thioredoxin + 3'-Phosphoadenylyl sulfate <=> Thioredoxin disulfide + Sulfite + Adenosine 3',5'-bisphosphate (R02021, EC 1.8.4.8). Catalysed by phosphoadenosine phosphosulfate reductase: AM2010_452.
4. Sulfite => Hydrogen sulfide. Hydrogen sulfide + 3 NADP+ + 3 H2O <=> Sulfite + 3 NADPH + 3 H+ (R00858, EC 1.8.1.2). Catalysed by sulfite reductase (NADPH) hemoprotein beta-component: AM2010_454.

[Further reactions]
Hydrogen sulfide => L-Cysteine. O-Acetyl-L-serine + Hydrogen sulfide <=> L-Cysteine + Acetate (R00897, EC 2.5.1.47). Catalysed by cysteine synthase: AM2010_426, AM2010_874.

[Modules complete in this genome]
Cysteine biosynthesis, serine => cysteine (M00021)
